Tyrosine metabolism in Campylobacter jejuni subsp jejuni DFVF1099
Subsystem of AGORA2 Campylobacter jejuni subsp jejuni DFVF1099, a genome-scale metabolic model of Campylobacter jejuni subsp jejuni DFVF1099, version 2.01. It holds 5 reactions and 9 genes.

- L-Arogenate + NAD+ <=> CO2 + NADH + L-tyrosine in the cytosol. Arogenate dehydrogenase (NAD+) (EC 1.3.1.43), encoded by 691336.3.1465_24.peg.
- S-Adenosyl-L-methionine + NADPH + L-tyrosine <=> 5-Deoxyadenosine + H+ + Iminoglycine + L-methionine + NADP+ + p-Cresol in the cytosol. 2-iminoacetate synthase, encoded by 691336.3.508.peg.
- 2-Oxoglutarate + L-tyrosine <=> 3-(4-hydroxyphenyl)pyruvate + L-glutamate in the cytosol. Tyrosine Transaminase (EC 2.6.1.1, 2.6.1.5, 2.6.1.57, 2.6.1.9), encoded by 691336.3.213_21.peg or 691336.3.683_21.peg or 691336.3.755_20.peg or 691336.3.756_20.peg or 691336.3.757_20.peg or 691336.3.79_17_20.peg or 691336.3.79_17_20.peg.
- NAD+ + Prephenate => 3-(4-hydroxyphenyl)pyruvate + CO2 + NADH in the cytosol. prephenate dehydrogenase (EC 1.3.1.12), encoded by 691336.3.1465_24.peg.
- NADP+ + Prephenate => 3-(4-hydroxyphenyl)pyruvate + CO2 + NADPH in the cytosol. PrephenateNADP+ oxidoreductase(decarboxylating) (EC 1.3.1.13), encoded by CSQ_RS07150.